Lactobacillus farciminis strain CNCM-I-3699-R (Tjmoutinho/Lactobacillus): Pyruvate metabolism
Organism: Companilactobacillus farciminis
9 reactions and 12 genes.
The model file names no subsystems; reactions are grouped by the subsystem or pathway that their identifiers have in BiGG, VMH, KEGG or MetaCyc, so a group may be only a fragment of its pathway.

reaction | equation | compartment | EC | gene rule | PMID
(R)-Lactate:ferricytochrome-c 2-oxidoreductase | 2 Cytochrome c3+ + D-Lactate ⇌ Pyruvate + 2 H+ + 2 Cytochrome c2+ | cytosol | 1.1.2.4 | 1612_._28_._peg_._2236 or 1612_._28_._peg_._625 or 1612_._28_._peg_._626 | -
Pyruvate:oxygen 2-oxidoreductase (phosphorylating) | O2 + Phosphate + Pyruvate + H+ → CO2 + H2O2 + Acetylphosphate | cytosol | 1.2.3.3 | 1612_._28_._peg_._290 | -
diphosphate:acetate phosphotransferase | PPi + Acetate ⇌ Phosphate + Acetylphosphate | cytosol | 2.7.2.12 | 1612_._28_._peg_._1667 | -
ATP:pyruvate,water phosphotransferase | H2O + ATP + Pyruvate → Phosphate + AMP + Phosphoenolpyruvate + 3 H+ | cytosol | 2.7.9.2 | 1612_._28_._peg_._2013 | -
(R)-Lactate:NAD+ oxidoreductase | NAD + D-Lactate ⇌ NADH + Pyruvate + H+ | cytosol | 1.1.1.28 | (1612_._28_._peg_._2236 or 1612_._28_._peg_._625 or 1612_._28_._peg_._626) or (1612_._28_._peg_._2236 or 1612_._28_._peg_._625 or 1612_._28_._peg_._626) | -
(S)-Lactate:ferricytochrome-c 2-oxidoreductase | 2 Cytochrome c3+ + L-Lactate ⇌ Pyruvate + 2 H+ + 2 Cytochrome c2+ | cytosol | 1.1.2.3 | 1612_._28_._peg_._382 or 1612_._28_._peg_._558 or 1612_._28_._peg_._560 | -
oxaloacetate carboxy-lyase (pyruvate-forming) | Oxaloacetate + H+ → CO2 + Pyruvate | cytosol | 1.1.1.38, 1.1.1.40, 4.1.1.112 | 1612_._28_._peg_._1985 | -
(S)-malate:NAD+ oxidoreductase (decarboxylating) | NAD + L-Malate → NADH + CO2 + Pyruvate | cytosol | 1.1.1.38, 1.1.1.39 | 1612_._28_._peg_._2153 | -
(S)-lactate acetaldehyde-lyase (formate-forming) | L-Lactate ⇌ Formate + Acetaldehyde | cytosol | 4.1.2.36 | 1612_._28_._peg_._685 | -

Genes: 1612_._28_._peg_._290, 1612_._28_._peg_._2236, 1612_._28_._peg_._625, 1612_._28_._peg_._626, 1612_._28_._peg_._2013, 1612_._28_._peg_._1985, 1612_._28_._peg_._382, 1612_._28_._peg_._558, 1612_._28_._peg_._560, 1612_._28_._peg_._2153, 1612_._28_._peg_._1667, 1612_._28_._peg_._685